adenine and adenosine salvage III in an organism or community that the file does not name
Subsystem of BH (cumbof/muODE), a genome-scale metabolic model of an organism or community that the file does not name. It holds 16 reactions and 3 genes.

1. Adenosine aminohydrolase, EC 3.5.4.4
   H2O + H+ + Adenosine -> NH3 + Inosine  (cytosol)

2. inosine:phosphate alpha-D-ribosyltransferase, EC 2.4.2.1
   Phosphate + Inosine <-> Ribose 1-phosphate + HYXN  (cytosol)
   Genes: CP136423_1_2653

3. Deoxyinosine:orthophosphate ribosyltransferase, EC 2.4.2.1
   Phosphate + Deoxyinosine <-> HYXN + deoxyribose-1-phosphate  (cytosol)
   Genes: CP136423_1_2653

4. Deoxyguanosine:orthophosphate ribosyltransferase, EC 2.4.2.1
   Phosphate + Deoxyguanosine <-> Guanine + deoxyribose-1-phosphate  (cytosol)
   Genes: CP136423_1_2653

5. GMP:diphosphate 5-phospho-alpha-D-ribosyltransferase, EC 2.4.2.7
   PRPP + Guanine -> PPi + H+ + GMP  (cytosol)
   Genes: CP136423_1_1152

6. guanosine:phosphate alpha-D-ribosyltransferase, EC 2.4.2.1
   Phosphate + Guanosine <-> Ribose 1-phosphate + Guanine  (cytosol)
   Genes: CP136423_1_2653

7. Adenosine:phosphate alpha-D-ribosyltransferase, EC 2.4.2.1
   Phosphate + Adenosine <-> Adenine + Ribose 1-phosphate  (cytosol)
   Genes: CP136423_1_2653

8. AMP:diphosphate phospho-D-ribosyltransferase, EC 2.4.2.7
   PRPP + Adenine -> PPi + H+ + AMP  (cytosol)
   Genes: CP136423_1_1152

9. Deoxyadenosine:orthophosphate ribosyltransferase, EC 2.4.2.1
   Phosphate + Deoxyadenosine <-> Adenine + deoxyribose-1-phosphate  (cytosol)
   Genes: CP136423_1_2653

10. deoxyuridine:orthophosphate 2-deoxy-D-ribosyltransferase, EC 2.4.2.3, 2.4.2.2
   Phosphate + Deoxyuridine <-> Uracil + deoxyribose-1-phosphate  (cytosol)
   Genes: CP136423_1_2653

11. purine-nucleoside:phosphate ribosyltransferase, EC 2.4.2.1
   Phosphate + Nebularine <-> Ribose 1-phosphate + Purine  (cytosol)
   Genes: CP136423_1_2653

12. N-Ribosylnicotinamide:orthophosphate ribosyltransferase, EC 2.4.2.1
   Phosphate + N-Ribosylnicotinamide -> H+ + Ribose 1-phosphate + Nicotinamide  (cytosol)
   Genes: CP136423_1_2653

13. Nicotinate D-ribonucleoside:orthophosphate ribosyltransferase, EC 2.4.2.1
   Phosphate + Nicotinate D-ribonucleoside -> H+ + Ribose 1-phosphate + Niacin  (cytosol)
   Genes: CP136423_1_2653

14. Xanthosine:orthophosphate ribosyltransferase, EC 2.4.2.1
   Phosphate + Xanthosine -> Ribose 1-phosphate + XAN  (cytosol)
   Genes: CP136423_1_2653

15. XMP:pyrophosphate phosphoribosyltransferase, EC 2.4.2.22
   PRPP + XAN -> PPi + H+ + XMP  (cytosol)
   Genes: CP136423_1_1864

16. Deoxyadenosine aminohydrolase, EC 3.5.4.4
   H2O + H+ + Deoxyadenosine -> NH3 + Deoxyinosine  (cytosol)